# Peroxisome - Halomonas sp. XH26
KEGG pathway haxh04146
Organism: Halomonas sp. XH26 (Prokaryotes > Bacteria > other Gammaproteobacteria > Halomonas)
Genes are placed on KEGG's reference pathway by orthology. The organism may not use every step.
Only part of this genome's gene assignments is listed here.
Class: Cellular Processes > Transport and catabolism

Peroxisomes are essential organelles that play a key role in redox signalling and lipid homeostasis. They contribute to many crucial metabolic processes such as fatty acid oxidation, biosynthesis of ether lipids and free radical detoxification. The biogenesis of peroxisomes starts with the early peroxins PEX3, PEX16 and PEX19 and proceeds via several steps. The import of membrane proteins into peroxisomes needs PEX19 for recognition, targeting and insertion via docking at PEX3. Matrix proteins in the cytosol are recognized by peroxisomal targeting signals (PTS) and transported to the docking complex at the peroxisomal membrane. Peroxisomes' deficiencies lead to severe and often fatal inherited peroxisomal disorders (PD). PDs are usually classified in two groups. The first group is disorders of peroxisome biogenesis which include Zellweger syndrome, and the second group is single peroxisomal enzyme deficiencies.

[Genes]
- J4377_06115: AMP-binding protein [K01897; EC 6.2.1.3]
- nudC (J4377_08530): NAD+ diphosphatase [K03426; EC 3.6.1.22]
